One subsystem of AGORA 1.03 Lactobacillus casei ATCC 334, a genome-scale metabolic model of Lactobacillus casei ATCC 334: 5 reactions and 7 genes.

1. Ferroxidase, EC 1.16.3.1
   4 Fe2+ + 4 H+ + O2 => 4 Fe3+ + 2 H2O  (cytosol)
   Genes: 321967.8.peg.89

2. GTP diphosphokinase, EC 2.7.6.5
   ATP + GTP => AMP + Guanosine 3-diphosphate 5-triphosphate + H+  (cytosol)
   Genes: 321967.8.peg.1502 or 321967.8.peg.859

3. Riboflavin Kinase, EC 2.7.1.26
   ATP + Riboflavin => ADP + FMN + H+  (cytosol)
   Genes: 321967.8.peg.1534

4. FMN Adenylyltransferase, EC 2.7.7.2
   ATP + FMN + H+ => FAD + Diphosphate  (cytosol)
   Genes: 321967.8.peg.1534

5. FMN reductase, EC 1.5.1.-, 1.5.1.38, 1.5.1.39
   FMN + H+ + NADPH => Reduced FMN + NADP+  (cytosol)
   Genes: 321967.8.peg.15 or 321967.8.peg.1833 or 321967.8.peg.571

Genes: 321967.8.peg.89, 321967.8.peg.1534, 321967.8.peg.15, 321967.8.peg.1833, 321967.8.peg.571, 321967.8.peg.1502, 321967.8.peg.859

Subsystem: Vitamin B2 metabolism